One subsystem of output_orthofinder_from_UTI89 (PaulineGHG/aucomana), a genome-scale metabolic model of an organism or community that the file does not name: 3 reactions and 5 genes.

1. bifunctional beta-keto ester reductase/2,5-diketo-D-gluconate reductase A
   2-keto-D-gluconate + NADP+ <=> H+ + NADPH + 2,5-didehydro-D-gluconate  (cytosol)
   Genes: (LF82_053) or (LF82_0493) or (LF82_0494) or (LF82_055)

2. bifunctional beta-keto ester reductase/2,5-diketo-D-gluconate reductase A
   2,5-didehydro-D-gluconate + NADPH + H+ => 2-keto-L-gulonate + NADP+  (cytosol)
   Genes: LF82_0493

3. glucose dehydrogenase
   a ubiquinone [cytosol] + D-glucopyranose [extracellular] => an ubiquinol [cytosol] + D-glucono-1,5-lactone [extracellular]
   Genes: LF82_0815

Genes: LF82_053, LF82_0493, LF82_0494, LF82_055, LF82_0815

Subsystem: L-ascorbate biosynthesis VI (engineered pathway)